# De Novo Triacylglycerol Biosynthesis TG(18:1(9Z)/24:0/22:5(7Z,10Z,13Z,16Z,19Z)) (SMP0155067)

Organism: Bos taurus
Category: Metabolite Pathway / Metabolic
Propagated by homology from SMP0022244

## Reactions among these elements
1. Dihydroxyacetone phosphate + NADH => Glycerol 3-phosphate + NAD; catalysed by Glycerol-3-phosphate dehydrogenase [NAD(+)], cytoplasmic (GPD1)
2. Oleoyl-CoA + Glycerol 3-phosphate => Coenzyme A + LysoPA(18:1(9Z)/0:0); catalysed by Glycerol-3-phosphate acyltransferase (GNPAT), glycerol-3-phosphate acyltransferase
3. LysoPA(18:1(9Z)/0:0) + Tetracosanoyl-CoA   => Coenzyme A + PA(18:1(9Z)/24:0); catalysed by 1-Acyl-sn-glycerol-3-phosphate acyltransferase (AGPAT1)
4. PA(18:1(9Z)/24:0) + Water => DG(18:1(9Z)/24:0/0:0) + Phosphate; catalysed by Phosphatidate phosphatase
5. DG(18:1(9Z)/24:0/0:0) + Clupanodonoyl-CoA => TG(18:1(9Z)/24:0/22:5(7Z,10Z,13Z,16Z,19Z)) + Coenzyme A; catalysed by Diacylglycerol O-acyltransferase

## Proteins
Glycerol-3-phosphate dehydrogenase [NAD(+)], cytoplasmic (GPD1, Q5EA88)

## Metabolites
Clupanodonoyl-CoA; Coenzyme A; DG(18:1(9Z)/24:0/0:0); Dihydroxyacetone phosphate; Glycerol 3-phosphate; Hydrogen Ion; LysoPA(18:1(9Z)/0:0); NAD; NADH; Oleoyl-CoA; PA(18:1(9Z)/24:0); Phosphate; Tetracosanoyl-CoA  ; TG(18:1(9Z)/24:0/22:5(7Z,10Z,13Z,16Z,19Z)); Water

## Summary
A triglyceride (TG, triacylglycerol, TAG, or triacylglyceride) is an ester derived from glycerol and three fatty acids. Triglycerides are the main constituents of body fat in humans and other animals, as well as vegetable fat. They are also present in the blood to enable the bidirectional transference of adipose fat and blood glucose from the liver, and are a major component of human skin oils. (Wikipedia) De novo biosynthesis of triglycerides is also known as the phosphatidic acid pathway, and it is mainly associated with the liver and adipose tissue. All membrane-localized enzymes are coloured dark green in the image. First, dihydroxyacetone phosphate (or glycerone phosphate) from glycolysis is used by the cytosolic enzyme glycerol-3-phosphate dehydrogenase [NAD(+)] to synthesize sn-glycerol 3-phosphate. Second, the mitochondrial outer membrane enzyme glycerol-3-phosphate acyltransferase esterifies an acyl-group to the sn-1 position of sn-glycerol 3-phosphate to form 1-acyl-sn-glycerol 3-phosphate (lysophosphatidic acid or LPA). The next three steps are localized to the endoplasmic reticulum membrane. The enzyme 1-acyl-sn-glycerol-3-phosphate acyltransferase converts LPA into phosphatidic acid (1,2-diacyl-sn-glycerol 3-phosphate) by esterifying an acyl-group to the sn-2 position of the glycerol backbone. Next, magnesium-dependent phosphatidate phosphatase catalyzes the conversion of phosphatidic acid into diacylglycerol. Last, the enzyme diacylglycerol O-acyltransferase synthesizes triacylglycerol from diacylglycerol and a fatty acyl-CoA.

## References
PMID 16305752, PMID 16276094, PMID 11860120, PMID 19393038, PMID 11827942, PMID 12077321